# Carbon fixation in photosynthetic organisms - Francisella sp. LA112445
KEGG pathway frl00710
Organism: Francisella sp. LA112445 (Prokaryotes > Bacteria > other Gammaproteobacteria > Francisella)
Genes are placed on KEGG's reference pathway by orthology. The organism may not use every step.
Class: Metabolism > Energy metabolism

CAM (Crassulacean acid metabolism), dark (module M00168, complete in this genome)
1) Phosphoenolpyruvate + CO2 => Oxaloacetate. Orthophosphate + Oxaloacetate <=> H2O + Phosphoenolpyruvate + CO2 (R00345, EC 4.1.1.31). Catalysed by phosphoenolpyruvate carboxylase: FIP56_01075.
2) Oxaloacetate => (S)-Malate. (S)-Malate + NAD+ <=> Oxaloacetate + NADH + H+ (R00342, EC 1.1.1.37). Catalysed by malate dehydrogenase: mdh (FIP56_05065).

Reductive pentose phosphate cycle (Calvin cycle) (module M00165, partly present)
1) CO2 + D-Ribulose 1,5-bisphosphate => 3-Phospho-D-glycerate. Reaction R00024. No gene is listed for this step.
2) 3-Phospho-D-glycerate => 3-Phospho-D-glyceroyl phosphate. ATP + 3-Phospho-D-glycerate <=> ADP + 3-Phospho-D-glyceroyl phosphate (R01512, EC 2.7.2.3). Catalysed by phosphoglycerate kinase: FIP56_07435.
3) 3-Phospho-D-glyceroyl phosphate => D-Glyceraldehyde 3-phosphate. D-Glyceraldehyde 3-phosphate + Orthophosphate + NAD+ <=> 3-Phospho-D-glyceroyl phosphate + NADH + H+ (R01061, EC 1.2.1.12). Catalysed by glyceraldehyde 3-phosphate dehydrogenase (phosphorylating): gap (FIP56_07440).
4) D-Glyceraldehyde 3-phosphate <=> Glycerone phosphate (R01015, EC 5.3.1.1). Catalysed by triosephosphate isomerase (TIM): FIP56_09295.
5) D-Glyceraldehyde 3-phosphate + Glycerone phosphate => D-Fructose 1,6-bisphosphate. D-Fructose 1,6-bisphosphate <=> Glycerone phosphate + D-Glyceraldehyde 3-phosphate (R01068, EC 4.1.2.13). Catalysed by fructose-bisphosphate aldolase, class II: FIP56_07425.
6) D-Fructose 1,6-bisphosphate => D-Fructose 6-phosphate. D-Fructose 1,6-bisphosphate + H2O <=> D-Fructose 6-phosphate + Orthophosphate (R00762, EC 3.1.3.11). Catalysed by fructose-1,6-bisphosphatase II: glpX (FIP56_01590).
7) D-Fructose 6-phosphate + D-Glyceraldehyde 3-phosphate <=> D-Erythrose 4-phosphate + D-Xylulose 5-phosphate (R01067, EC 2.2.1.1). Catalysed by transketolase: tkt (FIP56_07445).
8) D-Erythrose 4-phosphate + Glycerone phosphate => Sedoheptulose 1,7-bisphosphate. Sedoheptulose 1,7-bisphosphate <=> Glycerone phosphate + D-Erythrose 4-phosphate (R01829, EC 4.1.2.13). Catalysed by fructose-bisphosphate aldolase, class II: FIP56_07425.
9) From the product of step 7: D-Erythrose 4-phosphate + D-Fructose 6-phosphate => Sedoheptulose 7-phosphate + D-Glyceraldehyde 3-phosphate. Sedoheptulose 7-phosphate + D-Glyceraldehyde 3-phosphate <=> D-Erythrose 4-phosphate + D-Fructose 6-phosphate (R08575, EC 2.2.1.2). Catalysed by transaldolase: tal (FIP56_06185).
10) From the product of step 8: Sedoheptulose 1,7-bisphosphate => Sedoheptulose 7-phosphate. Reaction R01845. No gene is listed for this step.
11) Sedoheptulose 7-phosphate + D-Glyceraldehyde 3-phosphate <=> D-Ribose 5-phosphate + D-Xylulose 5-phosphate (R01641, EC 2.2.1.1). Catalysed by transketolase: tkt.
12) D-Ribose 5-phosphate <=> D-Ribulose 5-phosphate (R01056, EC 5.3.1.6). Catalysed by ribose 5-phosphate isomerase A: rpiA (FIP56_06850).
13) From the product of step 11: D-Xylulose 5-phosphate => D-Ribulose 5-phosphate. D-Ribulose 5-phosphate <=> D-Xylulose 5-phosphate (R01529, EC 5.1.3.1). Catalysed by ribulose-phosphate 3-epimerase: rpe (FIP56_07015).
14) D-Ribulose 5-phosphate => D-Ribulose 1,5-bisphosphate. Reaction R01523. No gene is listed for this step.

Further reactions
  Pyruvate => Phosphoenolpyruvate. ATP + Pyruvate + Orthophosphate <=> AMP + Phosphoenolpyruvate + Diphosphate (R00206, EC 2.7.9.1). Catalysed by pyruvate, orthophosphate dikinase: FIP56_00225.
  Oxaloacetate => Phosphoenolpyruvate. ATP + Oxaloacetate <=> ADP + Phosphoenolpyruvate + CO2 (R00341, EC 4.1.1.49). Catalysed by phosphoenolpyruvate carboxykinase (ATP): FIP56_08040.

Modules complete in this genome
  CAM (Crassulacean acid metabolism), dark (M00168)
